One subsystem of AGORA2 Escherichia coli 93 0624, a genome-scale metabolic model of Escherichia coli 93 0624, version 2.01: 39 reactions and 36 genes.

- CMP + 2 H+ + Plasmenylethanolamine <=> 1-Alkenyl-2-acylglycerol + CDP-ethanolamine(1-) in the cytosol. R07384, encoded by WP_000964126.1 or EC930624_RS17315.
- Ethanolamine => Acetaldehyde + Ammonium in the cytosol. Ethanolamine ammonia-lyase (EC 4.3.1.7), encoded by EC930624_RS08585 or (WP_000372364.1 or EC930624_RS08580) or (WP_000423729.1 or EC930624_RS21400).
- Ethanolamine + phosphate => (2-Aminoethyl)phosphonate + Hydrogen peroxide in the cytosol. Ethanolamine phosphorylase (EC 4.99.1.-), encoded by EC930624_RS11890.
- Acetyl-CoA + D-Glucosamine 1-phosphate => N-Acetyl-D-glucosamine 1-phosphate + CoA + H+ in the cytosol. glucosamine-1-phosphate N-acetyltransferase (EC 2.3.1.157), encoded by 869680.4.3729_5_4.peg.
- ATP + Ammonium + Undecaprenyl-diphospho-N-acetylmuramoyl-(N-acetylglucosamine)-L-alanyl-D-glutamyl-L-lysyl-D-alanyl-D-alanine => ADP + H+ + phosphate + Undecaprenyl-diphospho-N-acetylmuramoyl-(N-acetylglucosamine)-L-alanyl-D-glutaminyl-L-lysyl-D-alanyl-D-alanine in the cytosol. glutamine synthetase (uaaAgld) (EC 6.3.1.2), encoded by EC930624_RS07835.
- 3-hydroxyadipyl-CoA + NAD+ => 2 H+ + NADH + 3-Oxoadipyl-CoA in the cytosol. 3-hydroxybutyryl-CoA dehydrogenase (EC 1.1.1.157), no gene assigned.
- Glycerol 3-phosphate + fa6coa,Iso-C16:0 CoA Isohexadecanoyl-CoA <=> 1-hexadecanoyl-sn-glycerol 3-phosphate + CoA in the cytosol. Hexadecanoyl(palmitoyl)-glycerol-3-phosphate O-acyltransferase, encoded by (EC930624_RS01960 or WP_001272796.1) or (EC930624_RS21190 and EC930624_RS06010).
- D-Glucosamine 1-phosphate <=> D-Glucosamine 6-phosphate in the cytosol. phosphoglucosamine mutase (EC 5.4.2.10), encoded by 869680.4.2926_3.peg.
- Glycerol 3-phosphate + Stearoyl-CoA (n-C18:0CoA) => 1-octadecanoyl-sn-glycerol 3-phosphate + CoA in the cytosol. Stearoyl-glycerol-3-phosphate O-acyltransferase, encoded by (WP_001272796.1 or EC930624_RS01960) or (EC930624_RS21190 and EC930624_RS06010).
- Glycerol 3-phosphate + Tetradecanoyl-CoA (n-C14:0CoA) <=> 1-tetradecanoyl-sn-glycerol 3-phosphate + CoA in the cytosol. Tetradecanoyl-CoA(myristoyl)-glycerol-3-phosphate O-acyltransferase, encoded by (EC930624_RS01960 or WP_001272796.1) or (EC930624_RS06010 and EC930624_RS21190).
- dTDP-4-dehydro-6-deoxy-alpha-D-glucose(2-) + L-glutamate => 2-Oxoglutarate + dTDP-4-amino-4,6-dideoxy-D-galactose in the cytosol. dTDP-4-amino-4,6-dideoxy-D-glucose transaminase (EC 2.6.1.59), encoded by EC930624_RS07435.
- Acetyl-CoA + dTDP-4-amino-4,6-dideoxy-D-galactose => CoA + dTDP-4-acetamido-4,6-dideoxy-D-galactose + H+ in the cytosol. dTDP-4-amino-4,6-dideoxy-D-glucose acetyltransferase (EC 2.3.1.210), encoded by EC930624_RS07430.
- dTDP-4-dehydro-6-deoxy-alpha-D-glucose(2-) => dTDP-4-dehydro-6-deoxy-L-mannose(2-) in the cytosol. DTDP-4-Dehydrorhamnose 3, 5-Epimerase (EC 5.1.3.13), no gene assigned.
- Myristoyllipoteichoic acid (n=24), linked, unsubstituted + 24 UDP-N-acetyl-alpha-D-glucosamine(2-) <=> 24 H+ + Myristoyllipoteichoic acid (n=24), linked, N-acetyl-D-glucosamine + 24 UDP in the cytosol. myristoyl-lipoteichoic acid synthesis (n=24), linked, N-acetylglucosamine substituted (EC 2.7.8.-), encoded by EC930624_RS07400.
- Palmitoyllipoteichoic acid (n=24), linked, unsubstituted + 24 UDP-N-acetyl-alpha-D-glucosamine(2-) <=> 24 H+ + Palmitoyllipoteichoic acid (n=24), linked, N-acetyl-D-glucosamine + 24 UDP in the cytosol. palmitoyl-lipoteichoic acid synthesis (n=24), linked, N-acetylglucosamine substituted (EC 2.7.8.-), encoded by EC930624_RS07400.
- Stearoyllipoteichoic acid (n=24), linked, unsubstituted + 24 UDP-N-acetyl-alpha-D-glucosamine(2-) <=> 24 H+ + Stearoyllipoteichoic acid (n=24), linked, N-acetyl-D-glucosamine + 24 UDP in the cytosol. stearoyl-lipoteichoic acid synthesis (n=24), linked, N-acetylglucosamine substituted (EC 2.7.8.-), encoded by EC930624_RS07400.
- Anteisopentadecanoyllipoteichoic acid (n=24), linked, unsubstituted + 24 UDP-N-acetyl-alpha-D-glucosamine(2-) <=> Anteisopentadecanoyllipoteichoic acid (n=24), linked, N-acetyl-D-glucosamine + 24 H+ + 24 UDP in the cytosol. anteisopentadecanoyl-lipoteichoic acid synthesis (n=24), linked, N-acetylglucosamine substituted (EC 2.7.8.-), encoded by EC930624_RS07400.
- Anteisoheptadecanoyllipoteichoic acid (n=24), linked, unsubstituted + 24 UDP-N-acetyl-alpha-D-glucosamine(2-) <=> Anteisoheptadecanoyllipoteichoic acid (n=24), linked, N-acetyl-D-glucosamine + 24 H+ + 24 UDP in the cytosol. anteisoheptadecanoyl-lipoteichoic acid synthesis (n=24), linked, N-acetylglucosamine substituted (EC 2.7.8.-), encoded by EC930624_RS07400.
- Isotetradecanoyllipoteichoic acid (n=24), linked, unsubstituted + 24 UDP-N-acetyl-alpha-D-glucosamine(2-) <=> 24 H+ + Isotetradecanoyllipoteichoic acid (n=24), linked, N-acetyl-D-glucosamine + 24 UDP in the cytosol. isotetradecanoyl-lipoteichoic acid synthesis (n=24), linked, N-acetylglucosamine substituted (EC 2.7.8.-), encoded by EC930624_RS07400.
- Isopentadecanoyllipoteichoic acid (n=24), linked, unsubstituted + 24 UDP-N-acetyl-alpha-D-glucosamine(2-) <=> 24 H+ + Isopentadecanoyllipoteichoic acid (n=24), linked, N-acetyl-D-glucosamine + 24 UDP in the cytosol. isopentadecanoyl-lipoteichoic acid synthesis (n=24), linked, N-acetylglucosamine substituted (EC 2.7.8.-), encoded by EC930624_RS07400.
- Isohexadecanoyllipoteichoic acid (n=24), linked, unsubstituted + 24 UDP-N-acetyl-alpha-D-glucosamine(2-) <=> 24 H+ + Isohexadecanoyllipoteichoic acid (n=24), linked, N-acetyl-D-glucosamine + 24 UDP in the cytosol. isohexadecanoyl-lipoteichoic acid synthesis (n=24), linked, N-acetylglucosamine substituted (EC 2.7.8.-), encoded by EC930624_RS07400.
- Isoheptadecanoyllipoteichoic acid (n=24), linked, unsubstituted + 24 UDP-N-acetyl-alpha-D-glucosamine(2-) <=> 24 H+ + Isoheptadecanoyllipoteichoic acid (n=24), linked, N-acetyl-D-glucosamine + 24 UDP in the cytosol. isoheptadecanoyl-lipoteichoic acid synthesis (n=24), linked, N-acetylglucosamine substituted (EC 2.7.8.-), encoded by EC930624_RS07400.
- H+ + NADPH + UDP-N-acetyl-3-O-(1-carboxyvinyl)-D-glucosamine => NADP+ + UDP-N-acetylmuramate in the cytosol. UDP-N-acetylenolpyruvoylglucosamine reductase (EC 1.1.1.158), encoded by EC930624_RS01600 or WP_001016695.1.
- L-alanine + ATP + UDP-N-acetylmuramate => ADP + H+ + phosphate + UDP-N-acetylmuramoyl-L-alanine in the cytosol. UDP-N-acetylmuramoyl-L-alanine synthetase (EC 6.3.2.8), encoded by EC930624_RS17335 or (WP_000044868.1 or WP_000919231.1).
- ATP + D-Glutamate + UDP-N-acetylmuramoyl-L-alanine => ADP + H+ + phosphate + UDP-N-acetylmuramoyl-L-alanyl-D-glutamate in the cytosol. UDP-N-acetylmuramoyl-L-alanyl-D-glutamate synthetase (EC 6.3.2.9), encoded by EC930624_RS17320.
- ATP + L-lysine + UDP-N-acetylmuramoyl-L-alanyl-D-glutamate <=> ADP + H+ + phosphate + UDP-N-acetylmuramoyl-L-alanyl-alpha-D-glutamyl-L-lysine in the cytosol. UDP-N-acetylmuramoyl-L-alanyl-D-glutamate:L-lysine ligase, encoded by EC930624_RS04750 or WP_000192748.1.
- meso-2,6-Diaminoheptanedioate + ATP + UDP-N-acetylmuramoyl-L-alanyl-D-glutamate => ADP + H+ + phosphate + UDP-N-acetylmuramoyl-L-alanyl-D-gamma-glutamyl-meso-2,6-diaminopimelate in the cytosol. UDP-N-acetylmuramoyl-L-alanyl-D-glutamyl-meso-2,6-diaminopimelate synthetase (EC 6.3.2.13), encoded by EC930624_RS17305.
- D-Alanyl-D-alanine + ATP + UDP-N-acetylmuramoyl-L-alanyl-D-gamma-glutamyl-meso-2,6-diaminopimelate => ADP + H+ + phosphate + UDP-N-acetylmuramoyl-L-alanyl-D-glutamyl-meso-2,6-diaminopimeloyl-D-alanyl-D-alanine in the cytosol. UDP-N-acetylmuramoyl-L-alanyl-D-glutamyl-meso-2,6-diaminopimeloyl-D-alanyl-D-alanine synthetase (EC 6.3.2.15), no gene assigned.
- Undecaprenyl phosphate + UDP-N-acetylmuramoyl-L-alanyl-D-glutamyl-meso-2,6-diaminopimeloyl-D-alanyl-D-alanine => Undecaprenyl-diphospho-N-acetylmuramoyl-L-alanyl-D-glutamyl-meso-2,6-diaminopimeloyl-D-alanyl-D-alanine + UMP in the cytosol. phospho-N-acetylmuramoyl-pentapeptide-transferase (meso-2,6-diaminopimelate) (EC 2.7.8.13), encoded by EC930624_RS17315 or WP_000964126.1.
- UDP-N-acetyl-alpha-D-glucosamine(2-) + Undecaprenyl-diphospho-N-acetylmuramoyl-L-alanyl-D-glutamyl-meso-2,6-diaminopimeloyl-D-alanyl-D-alanine => H+ + Undecaprenyl-diphospho-N-acetylmuramoyl-(N-acetylglucosamine)-L-ala-D-glu-meso-2,6-diaminopimeloyl-D-ala-D-ala + UDP in the cytosol. UDP-N-acetylglucosamine-N-acetylmuramyl-(pentapeptide)pyrophosphoryl-undecaprenol N-acetylglucosamine transferase (EC 2.4.1.227), encoded by WP_000016559.1 or EC930624_RS17330.
- ATP + Ammonium + Undecaprenyl-diphospho-N-acetylmuramoyl-(N-acetylglucosamine)-L-ala-D-glu-meso-2,6-diaminopimeloyl-D-ala-D-ala => ADP + H+ + phosphate + Undecaprenyl-diphospho-N-acetylmuramoyl-(N-acetylglucosamine)-L-alanyl-D-glutaminyl-meso-2,6-diaminopimeloyl-D-alanyl-D-alanine in the cytosol. glutamine synthetase (uaagmda) (EC 6.3.1.2), encoded by EC930624_RS07835.
- Peptidoglycan polymer (n-1 subunits) + H+ + Undecaprenyl-diphospho-N-acetylmuramoyl-(N-acetylglucosamine)-L-ala-D-glu-meso-2,6-diaminopimeloyl-D-ala-D-ala => Peptidoglycan polymer (n subunits) + CO2 + Undecaprenyl diphosphate in the cytosol. Peptidoglycan subunit synthesis, encoded by EC930624_RS12020 or EC930624_RS17600.
- H2O + Undecaprenyl diphosphate => H+ + phosphate + Undecaprenyl phosphate in the cytosol. undecaprenyl-diphosphatase (EC 3.6.1.27), encoded by WP_000892317.1 or EC930624_RS06000 or WP_001305111.1.
- UDP-N-acetyl-alpha-D-glucosamine(2-) + Undecaprenyl phosphate => UMP + Undecaprenyl diphospho N-acetyl-glucosamine in the cytosol. UDP-N-acetylglucosamine:undecaprenylphosphate N-acetylglucosamine -1-phosphate transferase (EC 2.7.8.33), encoded by EC930624_RS07400.
- UDP-N-acetylmuramoyl-L-alanyl-gamma-D-glutamyl-L-lysyl-D-alanyl-D-alanine + Undecaprenyl phosphate => Undecaprenyl-diphospho-N-acetylmuramoyl-L-alanyl-gamma-D-glutamyl-L-lysyl-D-alanyl-D-alanine + UMP in the cytosol. phospho-N-acetylmuramoyl-pentapeptide-transferase (gamma-glutamate) (EC 2.7.8.13), encoded by WP_000964126.1 or EC930624_RS17315.
- Undecaprenyl-diphospho-N-acetylmuramoyl-L-alanyl-gamma-D-glutamyl-L-lysyl-D-alanyl-D-alanine + UDP-N-acetyl-alpha-D-glucosamine(2-) => H+ + Undecaprenyl-diphospho-N-acetylmuramoyl-(N-acetylglucosamine)-L-alanyl-gamma-D-glutamyl-L-lysyl-D-alanyl-D-alanine + UDP in the cytosol. UDP-N-acetylglucosamine-N-acetylmuramyl-(pentapeptide)pyrophosphoryl-undecaprenol N-acetylglucosamine transferase (EC 2.4.1.227), encoded by EC930624_RS17330 or WP_000016559.1.
- ATP + Ammonium + Undecaprenyl-diphospho-N-acetylmuramoyl-(N-acetylglucosamine)-L-alanyl-gamma-D-glutamyl-L-lysyl-D-alanyl-D-alanine => ADP + H+ + phosphate + Undecaprenyl-diphospho-N-acetylmuramoyl-(N-acetylglucosamine)-L-alanyl-D-isoglutaminyl-L-lysyl-D-alanyl-D-alanine in the cytosol. glutamine synthetase (uaaGgla) (EC 6.3.1.2), encoded by EC930624_RS07835.
- Farnesyl diphosphate + 8 Isopentenyl diphosphate => 8 Diphosphate + Undecaprenyl diphosphate in the cytosol. Undecaprenyl diphosphate synthase (EC 2.5.1.31), encoded by EC930624_RS17715.
- 2-Octaprenyl-6-methoxy-1,4-benzoquinone + S-Adenosyl-L-methionine => 2-Octaprenyl-3-methyl-6-methoxy-1,4-benzoquinone + S-Adenosyl-L-homocysteine + H+ in the cytosol. URFGTT (EC 2.1.1.-), encoded by 869680.4.3634_13.peg.

Subsystem: Cell wall biosynthesis